AGORA2 Escherichia coli p0305293 14: Thiamine metabolism
Organism: Escherichia coli p0305293 14
14 reactions and 14 genes.

- 5-amino-1-(5-phospho-D-ribosyl)imidazole + H2O => 4-Amino-5-hydroxymethyl-2-methylpyrimidine + glycolaldehyde + 0.5 O2 + phosphate in the cytosol. 4-amino-5-hydroxymethyl-2-methylpyrimidine synthetase, encoded by ECP030529314_RS23820.
- 4-Amino-5-hydroxymethyl-2-methylpyrimidine + ATP => 4-Amino-2-methyl-5-phosphomethylpyrimidine + ADP + H+ in the cytosol. hydroxymethylpyrimidine kinase (ATP) (EC 2.7.1.49), encoded by ECP030529314_RS14080.
- 4-Amino-2-methyl-5-phosphomethylpyrimidine + ATP => 2-Methyl-4-amino-5-hydroxymethylpyrimidine diphosphate + ADP in the cytosol. phosphomethylpyrimidine kinase (EC 2.7.4.7), encoded by 1125646.3.2753_18.peg.
- 2-Methyl-4-amino-5-hydroxymethylpyrimidine diphosphate + 4-Methyl-5-(2-phosphoethyl)-thiazole + H+ => Diphosphate + Thiamin monophosphate in the cytosol. thiamine-phosphate diphosphorylase (EC 2.5.1.3), encoded by ECP030529314_RS23815.
- H2O + Thiamin monophosphate => phosphate + Thiamin in the cytosol. Thiamin Phosphatase (EC 3.1.3.1, 3.1.3.100, 3.1.3.2), no gene assigned.
- ATP + Thiamin => ADP + H+ + Thiamin monophosphate in the cytosol. thiamine kinase (EC 2.7.1.89), encoded by ECP030529314_RS07660.
- ATP + Thiamin monophosphate => ADP + Thiamine diphosphate in the cytosol. thiamine-phosphate kinase (EC 2.7.4.16), encoded by ECP030529314_RS04005.
- 2-Methyl-4-amino-5-hydroxymethylpyrimidine diphosphate + 4-Methyl-5-[2-(phosphonooxy)ethyl]-1,3-thiazole-2-carboxylate + 2 H+ <=> CO2 + Diphosphate + Thiamin monophosphate in the cytosol. Thiamine-phosphate diphosphorylase, encoded by 1125646.3.4678_5.peg.
- 5-amino-1-(5-phospho-D-ribosyl)imidazole + H2O + NAD+ => 4-Amino-2-methyl-5-phosphomethylpyrimidine + 2 Formate + 3 H+ + NADH in the cytosol. 4-amino-2-methyl-5-phosphomethylpyrimidine synthetase, no gene assigned.
- 5-amino-1-(5-phospho-D-ribosyl)imidazole + S-Adenosyl-L-methionine => 4-Amino-2-methyl-5-phosphomethylpyrimidine + carbon monoxide + 5-Deoxyadenosine + Formate + 2 H+ + L-methionine in the cytosol. 4-amino-2-methyl-5-phosphomethylpyrimidine synthetase, encoded by 1125646.3.4679_16.peg.
- 4-Methyl-5-(2-hydroxyethyl)-thiazole + ATP => 4-Methyl-5-(2-phosphoethyl)-thiazole + ADP + H+ in the cytosol. hydroxyethylthiazole kinase (EC 2.7.1.50), encoded by ECP030529314_RS14085.
- Adenylyl-[ThiS protein] + S-sulfanylcysteine-[IscS protein] + NADPH <=> AMP + HS-[IscS protein] + NADP+ + Thiocarboxy-[ThiS protein] in the cytosol. tRNA uracil 4-sulfurtransferase, encoded by 1125646.3.777_21.peg.
- 1-deoxy-D-xylulose 5-phosphate + Iminoglycine + Thiocarboxy-[ThiS protein] <=> 2-[(2R,5Z)-2-Carboxy-4-methylthiazol-5(2H)-ylidene]ethyl phosphate + 2 H2O + H+ + [ThiS protein] in the cytosol. Thiazole synthase, encoded by 1125646.3.4675.peg.
- ATP + L-cysteine + 1-deoxy-D-xylulose 5-phosphate + L-tyrosine => 4-Hydroxy-benzyl alcohol + 4-Methyl-5-(2-phosphoethyl)-thiazole + L-alanine + AMP + CO2 + H2O + H+ + Diphosphate in the cytosol. thiazole phosphate synthesis, encoded by unknown genes and ECP030529314_RS23800 and ECP030529314_RS23810 and ECP030529314_RS23805 and unknown gene.

Genes: ECP030529314_RS23820, 1125646.3.4679_16.peg, 1125646.3.4675.peg, ECP030529314_RS14085, ECP030529314_RS14080, 1125646.3.2753_18.peg, 1125646.3.777_21.peg, ECP030529314_RS23800, ECP030529314_RS23810, ECP030529314_RS23805, ECP030529314_RS07660, ECP030529314_RS04005, ECP030529314_RS23815, 1125646.3.4678_5.peg